Path2Models BMID000000140226: Phenylalanine metabolism
Organism: Streptococcus sanguinis (strain SK36)
12 reactions and 10 genes.
The model assigns no subsystems; reactions are grouped by the KEGG pathway of their KEGG reaction, so a group may be only a fragment of its pathway. Arrows are two-way because the pipeline did not curate directions.

reaction | equation | compartment | EC | gene rule | PMID
L-Phenylalanine:2-oxoglutarate aminotransferase | 2-oxoglutarate + L-phenylalanine <-> keto-phenylpyruvate + L-glutamate | intracellular | 2.6.1.1, 2.6.1.24, 2.6.1.42, 2.6.1.5, 2.6.1.57, 2.6.1.58, 2.6.1.60, 2.6.1.7, 2.6.1.9 | SSA_1449 or MetaCyc_GHEN_45_MONOMER or MetaCyc_GHEN_1358_MONOMER | -
L-phenylalanine:NAD+ oxidoreductase (deaminating) | H2O + NAD(+) + L-phenylalanine <-> H(+) + NADH(2-) + NH4(+) + keto-phenylpyruvate | intracellular | 1.4.1.20, 1.4.1.9 | SSA_1449 | -
acetaldehyde:NAD+ oxidoreductase (CoA-acetylating) | H(+) + NADH(2-) + acetyl-CoA(4-) <-> CoA + acetaldehyde + NAD(+) | intracellular | 1.2.1.10 | SSA_0068 or MetaCyc_GHEN_541_MONOMER | -
(S)-3-hydroxyacyl-CoA:NAD+ oxidoreductase | H(+) + NADH(2-) + 3-oxoadipyl-CoA(5-) <-> 3-hydroxyadipyl-CoA + NAD(+) | intracellular | 1.1.1.157, 1.1.1.35 | - | -
Phenylethylalcohol:NAD+ oxidoreductase | H(+) + NADH(2-) + phenylacetaldehyde <-> 2-phenylethanol + NAD(+) | intracellular | 1.1.1.1, 1.1.1.90 | MetaCyc_GHEN_85_MONOMER or MetaCyc_GHEN_586_MONOMER or MetaCyc_GHEN_916_MONOMER or MetaCyc_GHEN_1886_MONOMER | -
L-Phenylalanine:oxygen oxidoreductase (deaminating) | H2O + dioxygen + L-phenylalanine <-> NH4(+) + keto-phenylpyruvate + hydrogen peroxide | intracellular | 1.4.3.2 | SSA_1449 | -
L-phenylalanine:pyruvate aminotransferase | pyruvate + L-phenylalanine <-> keto-phenylpyruvate + L-alanine zwitterion | intracellular | 2.6.1.58 | SSA_1449 | -
2-oxepin-2(3H)-ylideneacetyl-CoA hydrolyase | H2O + oxepin-CoA <-> 3-oxo-5,6-dehydrosuberyl-CoA semialdehyde | intracellular | 3.7.1.16 | - | -
3-oxo-5,6-dehydrosuberyl-CoA semialdehyde:NADP+ oxidoreductase | H2O + 3-oxo-5,6-dehydrosuberyl-CoA semialdehyde + NADP(+) <-> 2 H(+) + 3-oxo-5,6-dehydrosuberyl-CoA + NADPH | intracellular | 1.17.1.7 | - | -
2-(1,2-epoxy-1,2-dihydrophenyl)acetyl-CoA isomerase | oxepin-CoA <-> 2-(1,2-epoxy-1,2-dihydrophenyl)acetyl-CoA | intracellular | 5.3.3.18 | MetaCyc_GHEN_1911_MONOMER | -
phenylacetyl-CoA:oxygen oxidoreductase (1,2-epoxidizing) | H2O + 2-(1,2-epoxy-1,2-dihydrophenyl)acetyl-CoA + NADP(+) <-> H(+) + dioxygen + phenylacetyl-CoA(4-) + NADPH | intracellular | 1.14.13.149 | - | -
Phenylacetate:CoA ligase | diphosphate(3-) + AMP + phenylacetyl-CoA(4-) <-> CoA + ATP + phenylacetate | intracellular | 6.2.1.-, 6.2.1.30 | - | -

Genes: SSA_0068, MetaCyc_GHEN_541_MONOMER, SSA_1449, MetaCyc_GHEN_45_MONOMER, MetaCyc_GHEN_1358_MONOMER, MetaCyc_GHEN_1911_MONOMER, MetaCyc_GHEN_85_MONOMER, MetaCyc_GHEN_586_MONOMER, MetaCyc_GHEN_916_MONOMER, MetaCyc_GHEN_1886_MONOMER